One subsystem of AGORA2 Salmonella enterica subsp enterica serovar Typhi str Ty2, a genome-scale metabolic model of Salmonella enterica subsp enterica serovar Typhi str Ty2, version 2.01: 16 reactions and 20 genes.

1. ATP:2-deoxy-5-hydroxymethylcytidine-5-diphosphate phosphotransferase
   2-Deoxy-5-hydroxymethylcytidine-5-diphosphate + ATP <=> 2-Deoxy-5-hydroxymethylcytidine-5-triphosphate + ADP  (cytosol)
   Genes: WP_000963846.1

2. Cytosine Deaminase, EC 3.5.4.1
   cytosine + H2O + H+ => Ammonium + uracil  (cytosol)
   Genes: WP_001180693.1 or T_RS16490
   Rhea 20608; KEGG R00974; MetaNetX MNXR96927

3. Pyrimidine-Nucleoside Phosphorylase (Uracil), EC 2.4.2.2, 2.4.2.3
   phosphate + Uridine <=> alpha-D-Ribose 1-phosphate + uracil  (cytosol)
   Genes: WP_001182428.1 or T_RS16910 or WP_000045169.1
   Rhea 24391; KEGG R01876; MetaNetX MNXR103377

4. dCTP aminohydrolase (dUMP-forming)
   dCTP + 2 H2O => dUMP + Ammonium + Diphosphate  (cytosol)
   Genes: WP_000553529.1 or T_RS03405
   MetaNetX MNXR93919

5. 5-Nucleotidase (dUMP), EC 3.1.3.5, 3.1.3.89
   dUMP + H2O => Deoxyuridine + phosphate  (cytosol)
   Genes: (T_RS17865 or T_RS00170) or T_RS14340
   Rhea 29358; KEGG R02102; MetaNetX MNXR102028

6. Dihydropyrimidinase (5, 6-Dihydrouracil), EC 3.5.2.2
   5,6-dihydrouracil + H2O => N-carbamoyl-beta-alaninate + H+  (cytosol)
   Genes: T_RS01920
   Rhea 16124; KEGG R02269; MetaNetX MNXR97432

7. Dihydropyrimidinase (Dihydrothymine), EC 3.5.2.2
   5,6-dihydrothymine + H2O => 3-Ureidoisobutyrate + H+  (cytosol)
   Genes: T_RS01920
   MetaNetX MNXR97433

8. DUTP Diphosphatase, EC 3.6.1.-, 3.6.1.23, 3.6.1.9
   dUTP + H2O => dUMP + H+ + Diphosphate  (cytosol)
   Genes: (T_RS19265 or WP_000976078.1) or (WP_001281933.1 or WP_001520197.1 or T_RS15855)
   Rhea 10251; KEGG R02100; MetaNetX MNXR97822

9. 5-Methylcytosine aminohydrolase, EC 3.5.4.1
   5-Methylcytosine + H2O + H+ => Ammonium + Thymine  (cytosol)
   Genes: T_RS16490 or WP_001180693.1
   MetaNetX MNXR83288

10. Thymidine Phosphorylase, EC 2.4.2.2, 2.4.2.4
   phosphate + Thymidine <=> 2-Deoxy-D-ribose 1-phosphate + Thymine  (cytosol)
   Genes: WP_000477838.1 or T_RS23455
   KEGG R01570; MetaNetX MNXR104887

11. 5-Nucleotidase (UMP), EC 3.1.3.5
   H2O + UMP => phosphate + Uridine  (cytosol)
   Genes: T_RS17865 or T_RS00170
   Rhea 29362; KEGG R00963; MetaNetX MNXR102032

12. 5-Nucleotidase (dCMP), EC 3.1.3.5, 3.1.3.89
   dCMP + H2O => Deoxycytidine + phosphate  (cytosol)
   Genes: T_RS17865 or T_RS00170
   Rhea 29366; KEGG R01664; MetaNetX MNXR102033

13. Deoxycytidine Deaminase, EC 3.5.4.5
   Deoxycytidine + H2O + H+ => Deoxyuridine + Ammonium  (cytosol)
   Genes: (WP_000553529.1 or T_RS03405) or T_RS11805
   Rhea 13436; KEGG R02485; MetaNetX MNXR97207

14. 5-Nucleotidase (CMP), EC 3.1.3.5, 3.1.3.91
   CMP + H2O => Cytidine + phosphate  (cytosol)
   Genes: T_RS00170 or T_RS17865
   Rhea 29370; KEGG R00511; MetaNetX MNXR102034

15. Cytidine Deaminase, EC 3.5.4.5
   Cytidine + H2O + H+ => Ammonium + Uridine  (cytosol)
   Genes: (T_RS03405 or WP_000553529.1) or T_RS11805
   Rhea 16072; KEGG R01878; MetaNetX MNXR97039

16. 5-Nucleotidase (dTMP), EC 3.1.3.35, 3.1.3.5, 3.1.3.89
   dTMP + H2O => phosphate + Thymidine  (cytosol)
   Genes: T_RS17865 or T_RS00170
   Rhea 11083; KEGG R01569; MetaNetX MNXR102035

Subsystem: Pyrimidine catabolism